Butanoate metabolism in Oscillibacter sp. CAG:155
Subsystem of 1262910.0 (lanl/friendlyNets), a genome-scale metabolic model of Oscillibacter sp. CAG:155. It holds 3 reactions and 4 genes.
The model file names no subsystems; reactions are grouped by the subsystem or pathway that their identifiers have in BiGG, VMH, KEGG or MetaCyc, so a group may be only a fragment of its pathway.

1. rxn02527 (rxn02527_c0), EC 1.1.1.-
   Butanal + NADH + H+ <=> n-Butanol + NAD  (cytosol)
   Genes: CDC68450.1

2. Vinylacetyl-CoA delta3-delta2-isomerase (rxn02171_c0), EC 5.3.3.3
   3-Butenoyl-CoA <=> Crotonyl-CoA  (cytosol)
   Genes: CDC72579.1 or CDC68932.1

3. butanoyl-CoA:phosphate butanoyltransferase (rxn00871_c0), EC 2.3.1.19
   Phosphate + Butyryl-CoA <=> Butanoylphosphate + CoA  (cytosol)
   Genes: CDC69382.1